One subsystem of 239935.2189 (emmamglass/ProbioticsAndWomensHealth), a genome-scale metabolic model of Akkermansia muciniphila: 13 reactions and 15 genes.
The model file names no subsystems; reactions are grouped by the subsystem or pathway that their identifiers have in BiGG, VMH, KEGG or MetaCyc, so a group may be only a fragment of its pathway.
Gene identifiers with a prefix, such as hebr:AEBR_1533, appear to be sequence matches in KEGG and can belong to other species.

- ATP + Pyruvate + H2CO3 -> Oxaloacetate + ADP + Phosphate + H+ in the cytosol. Pyruvic Carboxylase (EC 6.4.1.1), encoded by hebr:AEBR_1533 or ote:Oter_3316.
- L-Malate + NAD <-> NADH + Oxaloacetate + H+ in the cytosol. Malate Dehydrogenase (Nad) (EC 1.1.1.299, 1.1.1.37), encoded by amu:Amuc_1436.
- H2O + Acetyl-CoA + Oxaloacetate -> Citrate + CoA + H+ in the cytosol. Citrate Synthase (EC 2.3.3.1, 2.3.3.16, 2.3.3.3), encoded by amu:Amuc_1572.
- Citrate <-> H2O + cis-Aconitate in the cytosol. Aconitate Hydratase (EC 4.2.1.3, 4.2.1.4), encoded by amu:Amuc_0904.
- cis-Aconitate + H2O <-> Isocitrate in the cytosol. Aconitate Hydratase, Cytoplasmic, Putative / Citrate Hydro-Lyase/Aconitase, Putative (EC 4.2.1.3), encoded by amu:Amuc_0904.
- NADP + Isocitrate <-> NADPH + H+ + Oxalosuccinate in the cytosol. Isocitrate:Nadp+ Oxidoreductase (EC 1.1.1.42), encoded by amu:Amuc_1880.
- Oxalosuccinate + H+ -> CO2 + 2-Oxoglutarate in the cytosol. IDH (ambiguous) (EC 1.1.1.42, 4.1.1.-), encoded by amu:Amuc_1880.
- 2-Oxoglutarate + TPP + H+ -> 3-Carboxy-1-hydroxypropyl-ThPP + CO2 in the cytosol. 2-Oxoglutarate Dehydrogenase E1 Component, Putative / Oxoglutarate Decarboxylase, Putative / Alpha-Ketoglutaric Dehydrogenase, Putative (EC 1.2.4.2), encoded by amu:Amuc_1693.
- Enzyme N6-(lipoyl)lysine + 3-Carboxy-1-hydroxypropyl-ThPP <-> TPP + S-Succinyldihydrolipoamide-E in the cytosol. 2-oxoglutarate dehydrogenase E1 component, putative / oxoglutarate decarboxylase, putative / alpha-ketoglutaric dehydrogenase, putative (EC 1.2.4.2), encoded by amu:Amuc_1693.
- Dihydrolipoamide-E + Succinyl-CoA <-> S-Succinyldihydrolipoamide-E + CoA in the cytosol. 2-oxoacid dehydrogenase family protein (EC 2.3.1.61), encoded by amu:Amuc_1692.
- Succinate + Q <-> Fumarate + QH2 in the cytosol. Complex_II (EC 1.3.5.1), encoded by amu:Amuc_0984 or caba:SBC2_75270 or amu:Amuc_0986 or amu:Amuc_0985.
- L-Malate <-> H2O + Fumarate in the cytosol. Fumarate Hydratase (EC 4.2.1.2), encoded by amu:Amuc_2144.
- ATP + CoA + Succinate <-> Succinyl-CoA + ADP + Phosphate in the cytosol. Succinate Thiokinase (EC 6.2.1.5), encoded by amu:Amuc_1713 or amu:Amuc_1712.

Subsystem: Citrate cycle (TCA cycle)